400673.7 (emmamglass/PATHGENN): Nitrotoluene degradation
Organism: Legionella pneumophila str. Corby
4 reactions and 2 genes.
The model file names no subsystems; reactions are grouped by the subsystem or pathway that their identifiers have in BiGG, VMH, KEGG or MetaCyc, so a group may be only a fragment of its pathway.
The model names genes by KEGG entries, such as mhib:MHIB_33190. These are probably homologs, not this organism's own genes.

reaction | equation | compartment | EC | gene rule | PMID
acetyl-CoA:2,4-diamino-6-nitrotoluene N-acetyltransferase | 2,4-Diamino-6-nitrotoluene + Acetyl-CoA => 4-Acetamido-2-amino-6-nitrotoluene + CoA | cytosol | 2.3.1.5 | mhib:MHIB_33190 | -
rxn07804 | Trinitrotoluene + 2 NADPH + 2 H+ <=> 4-Hydroxylamino-2,6-dinitrotoluene + H2O + 2 NADP | cytosol | 1.-.-.- | lpc:LPC_0411 | -
rxn07807 | 2 NADH + 2 H+ + Trinitrotoluene <=> H2O + 2 NAD + 4-Hydroxylamino-2,6-dinitrotoluene | cytosol | 1.-.-.- | lpc:LPC_0411 | -
rxn07832 | 2 NADH + 2 H+ + Trinitrotoluene <=> 2-Hydroxylamino-4,6-dinitrotoluene + H2O + 2 NAD | cytosol | 1.-.-.- | lpc:LPC_0411 | -